glycolysis III (from glucose) in Gemmata massiliana
Subsystem of Gemmata_massiliana (AuReMe/HoloInteract), a genome-scale metabolic model of Gemmata massiliana. It holds 7 reactions and 9 genes.

reaction | equation | compartment | EC | gene rule | PMID
2PGADEHYDRAT-RXN: phosphopyruvate hydratase | 2-phospho-D-glycerate <-> phosphoenolpyruvate + H2O | cytosol | - | SOIL9_RS23640 | -
PEPDEPHOS-RXN: pyruvate kinase | H+ + phosphoenolpyruvate + ADP -> pyruvate + ATP | cytosol | - | SOIL9_RS05950 | -
3PGAREARR-RXN: 2,3-bisphosphoglycerate-independent phosphoglycerate mutase | 2-phospho-D-glycerate <-> 3-phospho-D-glycerate | cytosol | - | (SOIL9_RS40770) or (SOIL9_RS07565) | -
PHOSGLYPHOS-RXN: phosphoglycerate kinase | 3-phospho-D-glycerate + ATP <-> 3-phospho-D-glyceroyl phosphate + ADP | cytosol | - | SOIL9_RS28840 | -
GAPOXNPHOSPHN-RXN: type I glyceraldehyde-3-phosphate dehydrogenase | D-glyceraldehyde 3-phosphate + phosphate + NAD+ <-> H+ + 3-phospho-D-glyceroyl phosphate + NADH | cytosol | - | SOIL9_RS28835 | -
PGLUCISOM-RXN: glucose-6-phosphate isomerase | α-D-glucose 6-phosphate <-> β-D-fructofuranose 6-phosphate | cytosol | - | (SOIL9_RS03335) or (SOIL9_RS07560) | -
TRIOSEPISOMERIZATION-RXN: triose-phosphate isomerase | D-glyceraldehyde 3-phosphate <-> glycerone phosphate | cytosol | - | SOIL9_RS05135 | -

Genes: SOIL9_RS23640, SOIL9_RS40770, SOIL9_RS07565, SOIL9_RS28835, SOIL9_RS05950, SOIL9_RS03335, SOIL9_RS07560, SOIL9_RS28840, SOIL9_RS05135